Pathway: Nitrogen cycle - Pectobacterium carotovorum subsp. carotovorum PCC21
KEGG pathway pcc01310
Organism: Pectobacterium carotovorum subsp. carotovorum PCC21 (Prokaryotes > Bacteria > Enterobacteria > Pectobacterium)
The steps and any description are KEGG's general ones. This genome's genes are matched to them by orthology.
Class: Pathway map

Dissimilatory nitrate reduction, nitrate => ammonia (module M00530, complete in this genome)
1. Nitrate => Nitrite. Nitrite + Acceptor + H2O <=> Nitrate + Reduced acceptor (R00798, EC 1.7.99.-). Catalysed by nitrate reductase / nitrite oxidoreductase, alpha subunit: PCC21_023320; nitrate reductase / nitrite oxidoreductase, beta subunit: PCC21_023310; assimilatory nitrate reductase catalytic subunit: PCC21_027970; nitrate reductase gamma subunit: PCC21_023290; nitrate reductase (cytochrome): PCC21_025210; nitrate reductase (cytochrome), electron transfer subunit: PCC21_025240. Alternatively: Nitrate + Hydroquinone <=> Nitrite + Quinone + H2O (R09497, EC 1.7.5.1). Catalysed by nitrate reductase / nitrite oxidoreductase, alpha subunit: PCC21_023320; nitrate reductase / nitrite oxidoreductase, beta subunit: PCC21_023310; nitrate reductase gamma subunit: PCC21_023290. Alternatively: 2 Ferrocytochrome + Nitrate <=> 2 Ferricytochrome + Nitrite + H2O (R03071, EC 1.9.6.1). Catalysed by nitrate reductase (cytochrome): PCC21_025210.
2. Nitrite => Ammonia. Ammonia + 3 NAD+ + 2 H2O <=> Nitrite + 3 NADH + 3 H+ (R00787, EC 1.7.1.15, 1.7.1.4). Catalysed by nitrite reductase [NAD(P)H]: PCC21_027980; nitrite reductase (NADH) large subunit: PCC21_038620; nitrite reductase (NADH) small subunit: PCC21_038630. Alternatively: Ammonia + 2 H2O + 6 Ferricytochrome c <=> Nitrite + 6 Ferrocytochrome c + 6 H+ (R05712, EC 1.7.2.2). Catalysed by nitrite reductase (cytochrome c-552): PCC21_025410.

Modules complete in this genome
Assimilatory nitrate reduction, nitrate => ammonia (M00531)
Dissimilatory nitrate reduction, nitrate => ammonia (M00530)
